stearate biosynthesis IV in an organism or community that the file does not name
Subsystem of filtered-Reactions.tbl (DriesClose/Validation-PaRMMoSaHN), a genome-scale metabolic model of an organism or community that the file does not name. It holds 18 reactions and 4 genes.

- H+ + Octanoyl-ACP + Malonyl-acyl-carrierprotein- -> CO2 + 3-oxodecanoyl-acp + ACP in the cytosol. Octanoyl-[acyl-carrier protein]:malonyl-[acyl-carrier-protein] C-acyltransferase (decarboxylating) (EC 2.3.1.179, 2.3.1.41), encoded by OCPOBL_03320 or OCPOBL_03330 or OCPOBL_08960 or OCPOBL_12785.
- H+ + Myristoyl-ACP + Malonyl-acyl-carrierprotein- -> CO2 + 3-oxohexadecanoyl-acp + ACP in the cytosol. Tetradecanoyl-[acyl-carrier protein]:malonyl-[acyl-carrier-protein] C-acyltransferase (decarboxylating) (EC 2.3.1.179, 2.3.1.41), encoded by OCPOBL_03320 or OCPOBL_03330 or OCPOBL_08960 or OCPOBL_12785.
- H+ + Dodecanoyl-ACP + Malonyl-acyl-carrierprotein- -> CO2 + 3-oxotetradecanoyl-acp + ACP in the cytosol. dodecanoyl-[acyl-carrier-protein]:malonyl-[acyl-carrier-protein] C-acyltransferase (decarboxylating) (EC 2.3.1.179, 2.3.1.41), encoded by OCPOBL_03320 or OCPOBL_03330 or OCPOBL_08960 or OCPOBL_12785.
- H+ + Butyryl-ACP + Malonyl-acyl-carrierprotein- -> CO2 + 3-Oxohexanoyl-[acp] + ACP in the cytosol. butyryl-[acyl-carrier protein]:malonyl-[acyl-carrier-protein] C-acyltransferase (decarboxylating) (EC 2.3.1.179, 2.3.1.41), encoded by OCPOBL_03320 or OCPOBL_03330 or OCPOBL_08960 or OCPOBL_12785.
- H+ + Decanoyl-ACP + Malonyl-acyl-carrierprotein- -> CO2 + 3-oxododecanoyl-acp + ACP in the cytosol. Decanoyl-[acyl-carrier protein]:malonyl-[acyl-carrier-protein] C-acyltransferase (decarboxylating) (EC 2.3.1.179, 2.3.1.41), encoded by OCPOBL_03320 or OCPOBL_03330 or OCPOBL_08960 or OCPOBL_12785.
- H+ + Hexanoyl-ACP + Malonyl-acyl-carrierprotein- -> CO2 + 3-oxooctanoyl-acp + ACP in the cytosol. hexanoyl-[acyl-carrier protein]:malonyl-[acyl-carrier-protein] C-acyltransferase (decarboxylating) (EC 2.3.1.179, 2.3.1.41), encoded by OCPOBL_03320 or OCPOBL_03330 or OCPOBL_08960 or OCPOBL_12785.
- H+ + Malonyl-acyl-carrierprotein- + cis-dec-3-enoyl-[acyl-carrier protein] -> CO2 + ACP + 3-oxo-cis-dodec-5-enoyl-[acyl-carrier protein] in the cytosol. 3-oxoacyl-[acyl-carrier-protein] synthase (n-C12:1) (EC 2.3.1.179, 2.3.1.41), encoded by OCPOBL_03330.
- H+ + Malonyl-acyl-carrierprotein- + cis-dodec-5-enoyl-[acyl-carrier protein] -> CO2 + ACP + 3-oxo-cis-myristol-7-eoyl-[acyl-carrier protein] in the cytosol. 3-oxoacyl-[acyl-carrier-protein] synthase (n-C14:1) (EC 2.3.1.179, 2.3.1.41), encoded by OCPOBL_03330.
- H+ + Malonyl-acyl-carrierprotein- + Tetradecenoyl-ACP -> CO2 + ACP + 3-oxo-cis-palm-9-eoyl-[acyl-carrier protein] in the cytosol. 3-oxoacyl-[acyl-carrier-protein] synthase (n-C16:1) (EC 2.3.1.179, 2.3.1.41), encoded by OCPOBL_03330.
- H+ + Malonyl-acyl-carrierprotein- + Palmitoyl-ACP -> CO2 + ACP + 3-Oxooctadecanoyl-[acyl-carrier protein] in the cytosol. 3-oxoacyl-[acyl-carrier-protein] synthase (n-C18:0) (EC 2.3.1.179, 2.3.1.41), encoded by OCPOBL_03330.
- H+ + Malonyl-acyl-carrierprotein- + Hexadecenoyl-ACP -> CO2 + ACP + 3-oxo-cis-vacc-11-enoyl-[acyl-carrier protein] in the cytosol. 3-oxoacyl-[acyl-carrier-protein] synthase (n-C18:1) (EC 2.3.1.179, 2.3.1.41), encoded by OCPOBL_03330.
- 12 H+ + 8 NADPH + 4 Malonyl-acyl-carrierprotein- + Iso-C6:0 ACP -> 4 CO2 + 4 H2O + 8 NADP + 4 ACP + Iso-C14:0 ACP in the cytosol. b-ketoacyl synthetase (Iso-C14:0) (EC 2.3.1.179, 2.3.1.41), encoded by OCPOBL_03330.
- 12 H+ + 8 NADPH + 4 Malonyl-acyl-carrierprotein- + Iso-C7:0 ACP -> 4 CO2 + 4 H2O + 8 NADP + 4 ACP + iso-C15:0 ACP in the cytosol. b-ketoacyl synthetase (Iso-C15:0) (EC 2.3.1.179, 2.3.1.41), encoded by OCPOBL_03330.
- 15 H+ + 10 NADPH + 5 Malonyl-acyl-carrierprotein- + Fatty Acid (n-C5:0 ACP) -> 5 CO2 + 5 H2O + 10 NADP + 5 ACP + pentadecanoyl-ACP (n-C15:0ACP) in the cytosol. b-ketoacyl synthetase (C15:0) (EC 2.3.1.179, 2.3.1.41), encoded by OCPOBL_03330.
- 15 H+ + 10 NADPH + 5 Malonyl-acyl-carrierprotein- + Iso-C6:0 ACP -> 5 CO2 + 5 H2O + 10 NADP + 5 ACP + Iso-C16:0 ACP in the cytosol. b-ketoacyl synthetase (Iso-C16:0) (EC 2.3.1.179, 2.3.1.41), encoded by OCPOBL_03330.
- 18 H+ + 12 NADPH + 6 Malonyl-acyl-carrierprotein- + Fatty Acid (n-C5:0 ACP) -> 6 CO2 + 6 H2O + 12 NADP + 6 ACP + heptadecanoyl-ACP (n-C17:0ACP) in the cytosol. b-ketoacyl synthetase (C17:0) (EC 2.3.1.179, 2.3.1.41), encoded by OCPOBL_03330.
- H+ + Malonyl-acyl-carrierprotein- -> CO2 + Acetyl-ACP in the cytosol. MALONYL-ACPDECARBOX-RXN (EC 2.3.1.179, 2.3.1.41), encoded by OCPOBL_03330.
- H+ + Malonyl-acyl-carrierprotein- + Acetyl-ACP -> CO2 + Acetoacetyl-ACP + ACP in the cytosol. Acyl-[acyl-carrier-protein]:malonyl-[acyl-carrier-protein] C-acyltransferase (decarboxylating) (EC 2.3.1.179, 2.3.1.41), encoded by OCPOBL_03320 or OCPOBL_03330 or OCPOBL_08960 or OCPOBL_12785.

Genes: OCPOBL_03320, OCPOBL_03330, OCPOBL_08960, OCPOBL_12785